A KEGG organism pathway
Organism: Streptococcus ilei I-G2 (Prokaryotes > Bacteria > Bacilli > Streptococcus)
Projected from a reference pathway through KEGG orthologs, so not all of it need apply to this organism.

[Reaction sequence 1 (genes listed for only part of it)]
(1) L-Aspartate => 4-Phospho-L-aspartate. ATP + L-Aspartate <=> ADP + 4-Phospho-L-aspartate (R00480, EC 2.7.2.4). Catalysed by aspartate kinase: N596_09305.
(2) 4-Phospho-L-aspartate => L-Aspartate 4-semialdehyde. L-Aspartate 4-semialdehyde + Orthophosphate + NADP+ <=> 4-Phospho-L-aspartate + NADPH + H+ (R02291, EC 1.2.1.11). Catalysed by aspartate-semialdehyde dehydrogenase: N596_02350.
(3) L-Aspartate 4-semialdehyde => (2S,4S)-4-Hydroxy-2,3,4,5-tetrahydrodipicolinate. L-Aspartate 4-semialdehyde + Pyruvate <=> (2S,4S)-4-Hydroxy-2,3,4,5-tetrahydrodipicolinate + H2O (R10147, EC 4.3.3.7). Catalysed by 4-hydroxy-tetrahydrodipicolinate synthase: N596_02355.
(4) (2S,4S)-4-Hydroxy-2,3,4,5-tetrahydrodipicolinate => 2,3,4,5-Tetrahydrodipicolinate. 2,3,4,5-Tetrahydrodipicolinate + NAD+ + H2O <=> (2S,4S)-4-Hydroxy-2,3,4,5-tetrahydrodipicolinate + NADH + H+ (R04198, EC 1.17.1.8). Catalysed by 4-hydroxy-tetrahydrodipicolinate reductase: N596_02750. Alternatively: 2,3,4,5-Tetrahydrodipicolinate + NADP+ + H2O <=> (2S,4S)-4-Hydroxy-2,3,4,5-tetrahydrodipicolinate + NADPH + H+ (R04199, EC 1.17.1.8). Catalysed by 4-hydroxy-tetrahydrodipicolinate reductase: N596_02750.
(5) 2,3,4,5-Tetrahydrodipicolinate => N-Acetyl-L-2-amino-6-oxopimelate. Reaction R04364. No gene is listed for this step.
(6) N-Acetyl-L-2-amino-6-oxopimelate => N6-Acetyl-LL-2,6-diaminoheptanedioate. N6-Acetyl-LL-2,6-diaminoheptanedioate + 2-Oxoglutarate <=> N-Acetyl-L-2-amino-6-oxopimelate + L-Glutamate (R04467, EC 2.6.1.-). Catalysed by aminotransferase: N596_07450.
(7) N6-Acetyl-LL-2,6-diaminoheptanedioate <=> LL-2,6-Diaminoheptanedioate. N6-Acetyl-LL-2,6-diaminoheptanedioate + H2O <=> Acetate + LL-2,6-Diaminoheptanedioate (R02733, EC 3.5.1.47). Catalysed by N-acetyldiaminopimelate deacetylase: N596_06510.
(8) LL-2,6-Diaminoheptanedioate <=> meso-2,6-Diaminoheptanedioate. Reaction R02735. No gene is listed for this step.
(9) meso-2,6-Diaminoheptanedioate => L-Lysine. meso-2,6-Diaminoheptanedioate <=> L-Lysine + CO2 (R00451, EC 4.1.1.20). Catalysed by diaminopimelate decarboxylase: N596_05000.

[Reaction sequence 2 (genes listed for only part of it)]
(1) L-Aspartate => 4-Phospho-L-aspartate. Reaction R00480 (N596_09305), as in step 1 of reaction sequence 1.
(2) 4-Phospho-L-aspartate => L-Aspartate 4-semialdehyde. Reaction R02291 (N596_02350), as in step 2 of reaction sequence 1.
(3) L-Aspartate 4-semialdehyde => (2S,4S)-4-Hydroxy-2,3,4,5-tetrahydrodipicolinate. Reaction R10147 (N596_02355), as in step 3 of reaction sequence 1.
(4) (2S,4S)-4-Hydroxy-2,3,4,5-tetrahydrodipicolinate => 2,3,4,5-Tetrahydrodipicolinate. Reaction R04198 (N596_02750), as in step 4 of reaction sequence 1. Alternatively: Reaction R04199 (N596_02750), as in step 4 of reaction sequence 1.
(5) 2,3,4,5-Tetrahydrodipicolinate => N-Succinyl-2-L-amino-6-oxoheptanedioate. Succinyl-CoA + 2,3,4,5-Tetrahydrodipicolinate + H2O <=> CoA + N-Succinyl-2-L-amino-6-oxoheptanedioate (R04365, EC 2.3.1.117). Catalysed by 2,3,4,5-tetrahydropyridine-2,6-dicarboxylate N-succinyltransferase: N596_06515.
(6) N-Succinyl-2-L-amino-6-oxoheptanedioate <=> N-Succinyl-LL-2,6-diaminoheptanedioate. Reaction R04475. No gene is listed for this step.
(7) N-Succinyl-LL-2,6-diaminoheptanedioate => LL-2,6-Diaminoheptanedioate. N-Succinyl-LL-2,6-diaminoheptanedioate + H2O <=> Succinate + LL-2,6-Diaminoheptanedioate (R02734, EC 3.5.1.18). Catalysed by succinyl-diaminopimelate desuccinylase: N596_05240.
(8) LL-2,6-Diaminoheptanedioate <=> meso-2,6-Diaminoheptanedioate. Reaction R02735. No gene is listed for this step.
(9) meso-2,6-Diaminoheptanedioate => L-Lysine. Reaction R00451 (N596_05000), as in step 9 of reaction sequence 1.

[Further reactions]
  UDP-N-acetylmuramoyl-L-alanyl-gamma-D-glutamyl-meso-2,6-diaminopimelate => UDP-N-acetylmuramoyl-L-alanyl-D-glutamyl-6-carboxy-L-lysyl-D-alanyl-D-alanine. ATP + UDP-N-acetylmuramoyl-L-alanyl-gamma-D-glutamyl-meso-2,6-diaminopimelate + D-Alanyl-D-alanine <=> ADP + Orthophosphate + UDP-N-acetylmuramoyl-L-alanyl-D-glutamyl-6-carboxy-L-lysyl-D-alanyl-D-alanine (R04617, EC 6.3.2.10). Catalysed by UDP-N-acetylmuramoyl-tripeptide--D-alanyl-D-alanine ligase: N596_00735.
  L-Homoserine <=> L-Aspartate 4-semialdehyde. L-Homoserine + NAD+ <=> L-Aspartate 4-semialdehyde + NADH + H+ (R01773, EC 1.1.1.3). Catalysed by homoserine dehydrogenase: N596_03830.
  L-Homoserine <=> L-Aspartate 4-semialdehyde. L-Homoserine + NADP+ <=> L-Aspartate 4-semialdehyde + NADPH + H+ (R01775, EC 1.1.1.3). Catalysed by homoserine dehydrogenase: N596_03830.

[Compounds on the reference map, across all species]
Acetyl-CoA; 2-Oxoglutarate; L-Lysine; L-Aspartate; L-Homoserine; 2-Oxoadipate; L-Aspartate 4-semialdehyde; N6-(L-1,3-Dicarboxypropyl)-L-lysine; LL-2,6-Diaminoheptanedioate; meso-2,6-Diaminoheptanedioate; L-2-Aminoadipate; (R)-2-Hydroxybutane-1,2,4-tricarboxylate; 4-Phospho-L-aspartate; L-2-Amino-6-oxoheptanedioate; 2,3,4,5-Tetrahydrodipicolinate; (Z)-But-1-ene-1,2,4-tricarboxylate; L-2-Aminoadipate 6-semialdehyde; N6-Acetyl-LL-2,6-diaminoheptanedioate; N-Succinyl-LL-2,6-diaminoheptanedioate; N-Succinyl-2-L-amino-6-oxoheptanedioate; UDP-N-acetylmuramoyl-L-alanyl-gamma-D-glutamyl-meso-2,6-diaminopimelate; UDP-N-acetylmuramoyl-L-alanyl-D-glutamyl-6-carboxy-L-lysyl-D-alanyl-D-alanine; alpha-Aminoadipoyl-S-acyl enzyme; N-Acetyl-L-2-amino-6-oxopimelate; L-2-Aminoadipate adenylate; Homoisocitrate; L-Pyrrolysine; LysW-gamma-L-alpha-aminoadipate; LysW-gamma-L-alpha-aminoadipyl 6-phosphate; LysW-gamma-L-alpha-aminoadipate 6-semialdehyde; LysW-gamma-L-lysine; (2S,4S)-4-Hydroxy-2,3,4,5-tetrahydrodipicolinate; (2R,3R)-3-Methylornithine; (2R,3R)-3-Methylornithinyl-N6-lysine; (2R,3R)-3-Methylglutamyl-5-semialdehyde-N6-lysine

This pathway is Lysine biosynthesis - Streptococcus ilei I-G2.
KEGG pathway sig00300
Class: Metabolism > Amino acid metabolism

[Related pathways]
  Glycolysis / Gluconeogenesis; Citrate cycle (TCA cycle); Alanine, aspartate and glutamate metabolism; Glycine, serine and threonine metabolism; Peptidoglycan biosynthesis; Pyruvate metabolism
